SRR9220275.asm1 (Gibbons-Lab/2021_microbiome_course_data): Histidine metabolism
Organism: an organism or community that the file does not name
9 reactions and 2 genes.
The model file names no subsystems; reactions are grouped by the subsystem or pathway that their identifiers have in BiGG, VMH, KEGG or MetaCyc, so a group may be only a fragment of its pathway.

reaction | equation | compartment | EC | gene rule | PMID
ALLTAHr: Allantoate amidinohydrolase  reversible | Allantoate + H2O <=> (-)-Ureidoglycolate + Urea | cytosol | 3.5.3.4 | - | -
PRPPS: Phosphoribosylpyrophosphate synthetase | ATP + Alpha-D-Ribose 5-phosphate <=> AMP + H+ + 5-Phospho-alpha-D-ribose 1-diphosphate | cytosol | 2.7.6.1 | k141_34_70 or k141_42_87 | -
ATPPRT: ATP phosphoribosyltransferase | ATP + 5-Phospho-alpha-D-ribose 1-diphosphate => Diphosphate + 1-(5-Phosphoribosyl)-ATP | cytosol | 2.4.2.17 | - | -
PRATPP: Phosphoribosyl-ATP pyrophosphatase | H2O + 1-(5-Phosphoribosyl)-ATP => H+ + Diphosphate + 1-(5-Phosphoribosyl)-AMP | cytosol | 3.6.1.31 | - | -
PRAMPC: Phosphoribosyl-AMP cyclohydrolase | H2O + 1-(5-Phosphoribosyl)-AMP => 1-(5-Phosphoribosyl)-5-[(5-phosphoribosylamino)methylideneamino]imidazole-4-carboxamide | cytosol | 3.5.4.19 | - | -
PRMICI: 1-(5-phosphoribosyl)-5-[(5-phosphoribosylamino)methylideneamino)imidazole-4-carboxamide isomerase | 1-(5-Phosphoribosyl)-5-[(5-phosphoribosylamino)methylideneamino]imidazole-4-carboxamide <=> 5-[(5-phospho-1-deoxyribulos-1-ylamino)methylideneamino]-1-(5-phosphoribosyl)imidazole-4-carboxamide | cytosol | 5.3.1.16 | - | -
HISTP: Histidinol-phosphatase | H2O + L-Histidinol phosphate => L-Histidinol + Phosphate | cytosol | 3.1.3.15 | - | -
HDH: Histidinol dehydrogenase, cytosol | H2O + L-Histidinol + 2 NAD+ => 3 H+ + L-Histidine + 2 NADH | cytosol | 1.1.1.23 | - | -
IGPDH: Imidazoleglycerol-phosphate dehydratase | D-erythro-1-(Imidazol-4-yl)glycerol 3-phosphate => H2O + 3-(Imidazol-4-yl)-2-oxopropyl phosphate | cytosol | 4.2.1.19 | - | -

Genes: k141_34_70, k141_42_87